# Acarbose and validamycin biosynthesis - Saccharolobus islandicus LAL14/1
KEGG pathway sic00525
Organism: Saccharolobus islandicus LAL14/1 (Prokaryotes > Archaea > Thermoproteota > Saccharolobus)
Genes are placed on KEGG's reference pathway by orthology. The organism may not use every step.
Class: Metabolism > Biosynthesis of other secondary metabolites

Reactions
- D-Glucose 1-phosphate => dTDP-glucose. dTTP + D-Glucose 1-phosphate <=> Diphosphate + dTDP-glucose (R02328, EC 2.7.7.24). Catalysed by glucose-1-phosphate thymidylyltransferase: SiL_0867, SiL_1613; UDP-N-acetylglucosamine diphosphorylase / glucose-1-phosphate thymidylyltransferase / UDP-N-acetylgalactosamine diphosphorylase / glucosamine-1-phosphate N-acetyltransferase / galactosamine-1-phosphate N-acetyltransferase: SiL_1256.
- dTDP-glucose => dTDP-4-oxo-6-deoxy-D-glucose. dTDP-glucose <=> dTDP-4-oxo-6-deoxy-D-glucose + H2O (R06513, EC 4.2.1.46). Catalysed by dTDP-glucose 4,6-dehydratase: SiL_0868.

Compounds on the reference map, across all species
D-Glucose 1-phosphate; dTDP-glucose; dTDP-4-amino-4,6-dideoxy-D-glucose; Acarbose; dTDP-4-oxo-6-deoxy-D-glucose; Validamycin A; 2-epi-5-epi-Valiolone; 2-epi-5-epi-Valiolone 7-phosphate; 5-epi-Valiolone 7-phosphate; 5-epi-Valiolone; 2-Keto-5-epi-valiolone; Valienone; Valienone 7-phosphate; Salbostatin; Cetoniacytone A; Validoxylamine A; alpha-D-Sedoheptulopyranose 7-phosphate; Acarbose 7IV-phosphate; 5-epi-Valiolol 7-phosphate; 1-epi-Valienol 7-phosphate; 1,7-Diphospho-1-epi-valienol; NDP-1-epi-valienol 7-phosphate; dTDP-acarviose-7-phosphate; 1-epi-Valienol 1-phosphate; NDP-1-epi-valienol; Salbostatin 6'-phosphate; Validamine 7-phosphate; Validone 7-phosphate; Validoxylamine A 7'-phosphate; 2-Amino-5-epi-valiolone; 2-Aminovalienone; Cetoniacytone B; Validamycin B; Valienol 1-phosphate; GDP-valienol; Valienol 7-phosphate

Related pathways
- Pentose phosphate pathway; Amino sugar and nucleotide sugar metabolism
